Pathway: 2-Oxocarboxylic acid metabolism - Sphingomonas naphthae
KEGG pathway snap01210
Organism: Sphingomonas naphthae (Prokaryotes > Bacteria > Alphaproteobacteria > Sphingomonas)
Genes are placed on KEGG's reference pathway by orthology. The organism may not use every step.
Class: Pathway map

2-Oxocarboxylic acids, also called 2-oxo acids and alpha-keto acids, are the most elementary set of metabolites that includes pyruvate (2-oxopropanoate), 2-oxobutanoate, oxaloacetate (2-oxosuccinate) and 2-oxoglutarate. This diagram illustrates the architecture of chain extension and modification reaction modules for 2-oxocarboxylic acids. The chain extension module RM001 is a tricarboxylic pathway where acetyl-CoA derived carbon is used to extend the chain length by one. The chain modification modules RM002 (including RM032) and RM033, together with a reductive amination step (RC00006 or RC00036), generate basic and branched-chain amino acids, respectively. The modification module RM030 is used in the biosynthesis of glucosinolates, a class of plant secondary metabolites, for conversion to oxime followed by addition of thio-glucose moiety. Furthermore, the chain extension from 2-oxoadipate to 2-oxosuberate is followed by coenzyme B biosynthesis in methonogenic archaea.

Valine/isoleucine biosynthesis, pyruvate => valine / 2-oxobutanoate => isoleucine (module M00019, complete in this genome):
Step 1: Pyruvate => (S)-2-Acetolactate. (S)-2-Acetolactate + CO2 <=> 2 Pyruvate (R00226, EC 2.2.1.6). Catalysed by acetolactate synthase I/II/III large subunit: PQ455_04640, ilvB (PQ455_04730), PQ455_08115, PQ455_14965; acetolactate synthase I/III small subunit: ilvN (PQ455_14960).
Step 2: (S)-2-Acetolactate <=> 3-Hydroxy-3-methyl-2-oxobutanoic acid (R05071, EC 1.1.1.86). Catalysed by ketol-acid reductoisomerase: ilvC (PQ455_14955).
Step 3: 3-Hydroxy-3-methyl-2-oxobutanoic acid => (R)-2,3-Dihydroxy-3-methylbutanoate. (R)-2,3-Dihydroxy-3-methylbutanoate + NADP+ <=> 3-Hydroxy-3-methyl-2-oxobutanoic acid + NADPH + H+ (R04440, EC 1.1.1.86). Catalysed by ketol-acid reductoisomerase: ilvC.
- Alternative to steps 2-3: (S)-2-Acetolactate => (R)-2,3-Dihydroxy-3-methylbutanoate. (R)-2,3-Dihydroxy-3-methylbutanoate + NADP+ <=> (S)-2-Acetolactate + NADPH + H+ (R04439, EC 1.1.1.86). Catalysed by ketol-acid reductoisomerase: ilvC.
Step 4: (R)-2,3-Dihydroxy-3-methylbutanoate => 3-Methyl-2-oxobutanoic acid. (R)-2,3-Dihydroxy-3-methylbutanoate <=> 3-Methyl-2-oxobutanoic acid + H2O (R04441, EC 4.2.1.9). Catalysed by dihydroxy-acid dehydratase: PQ455_04350, ilvD (PQ455_09985).
Step 5: 3-Methyl-2-oxobutanoic acid <=> L-Valine. L-Valine + 2-Oxoglutarate <=> 3-Methyl-2-oxobutanoic acid + L-Glutamate (R01214, EC 2.6.1.42). Catalysed by branched-chain amino acid aminotransferase: PQ455_00880.
Step 6: New starting compound: 2-Oxobutanoate => (S)-2-Aceto-2-hydroxybutanoate. Pyruvate + 2-Oxobutanoate <=> (S)-2-Aceto-2-hydroxybutanoate + CO2 (R08648, EC 2.2.1.6). Catalysed by acetolactate synthase I/II/III large subunit: PQ455_04640, ilvB, PQ455_08115, PQ455_14965; acetolactate synthase I/III small subunit: ilvN.
Step 7: (S)-2-Aceto-2-hydroxybutanoate <=> (R)-3-Hydroxy-3-methyl-2-oxopentanoate (R05069, EC 1.1.1.86). Catalysed by ketol-acid reductoisomerase: ilvC.
Step 8: (R)-3-Hydroxy-3-methyl-2-oxopentanoate => (R)-2,3-Dihydroxy-3-methylpentanoate. (R)-2,3-Dihydroxy-3-methylpentanoate + NADP+ <=> (R)-3-Hydroxy-3-methyl-2-oxopentanoate + NADPH + H+ (R05068, EC 1.1.1.86). Catalysed by ketol-acid reductoisomerase: ilvC.
Step 9: (R)-2,3-Dihydroxy-3-methylpentanoate => (S)-3-Methyl-2-oxopentanoic acid. (R)-2,3-Dihydroxy-3-methylpentanoate <=> (S)-3-Methyl-2-oxopentanoic acid + H2O (R05070, EC 4.2.1.9). Catalysed by dihydroxy-acid dehydratase: PQ455_04350, ilvD.
Step 10: (S)-3-Methyl-2-oxopentanoic acid <=> L-Isoleucine. L-Isoleucine + 2-Oxoglutarate <=> (S)-3-Methyl-2-oxopentanoic acid + L-Glutamate (R02199, EC 2.6.1.42). Catalysed by branched-chain amino acid aminotransferase: PQ455_00880.

Citrate cycle, first carbon oxidation, oxaloacetate => 2-oxoglutarate (module M00010, complete in this genome):
Step 1: Oxaloacetate + Acetyl-CoA => Citrate. Citrate + CoA <=> Acetyl-CoA + H2O + Oxaloacetate (R00351, EC 2.3.3.1). Catalysed by citrate synthase: PQ455_09015.
Step 2: Citrate => Isocitrate. Citrate <=> cis-Aconitate + H2O (R01325, EC 4.2.1.3). Catalysed by aconitate hydratase: acnA (PQ455_18395); aconitate hydratase 2 / 2-methylisocitrate dehydratase: PQ455_16050. Then: Isocitrate <=> cis-Aconitate + H2O (R01900, EC 4.2.1.3). Catalysed by aconitate hydratase: acnA; aconitate hydratase 2 / 2-methylisocitrate dehydratase: PQ455_16050. Alternatively: Citrate <=> Isocitrate (R01324, EC 4.2.1.3). Catalysed by aconitate hydratase: acnA; aconitate hydratase 2 / 2-methylisocitrate dehydratase: PQ455_16050.
Step 3: Isocitrate => 2-Oxoglutarate. Isocitrate + NADP+ <=> Oxalosuccinate + NADPH + H+ (R01899, EC 1.1.1.42). Catalysed by isocitrate dehydrogenase: PQ455_07670. Then: Oxalosuccinate <=> 2-Oxoglutarate + CO2 (R00268, EC 1.1.1.42). Catalysed by isocitrate dehydrogenase: PQ455_07670. Alternatively: Isocitrate + NADP+ <=> 2-Oxoglutarate + CO2 + NADPH + H+ (R00267, EC 1.1.1.42). Catalysed by isocitrate dehydrogenase: PQ455_07670.

Ornithine biosynthesis, glutamate => ornithine (module M00028, complete in this genome):
Step 1: L-Glutamate => N-Acetyl-L-glutamate. Acetyl-CoA + L-Glutamate <=> CoA + N-Acetyl-L-glutamate (R00259, EC 2.3.1.1). Catalysed by glutamate N-acetyltransferase / amino-acid N-acetyltransferase: argJ (PQ455_08075).
Step 2: N-Acetyl-L-glutamate => N-Acetyl-L-glutamate 5-phosphate. ATP + N-Acetyl-L-glutamate <=> ADP + N-Acetyl-L-glutamate 5-phosphate (R02649, EC 2.7.2.8). Catalysed by acetylglutamate kinase: argB (PQ455_16275).
Step 3: N-Acetyl-L-glutamate 5-phosphate => N-Acetyl-L-glutamate 5-semialdehyde. N-Acetyl-L-glutamate 5-semialdehyde + Orthophosphate + NADP+ <=> N-Acetyl-L-glutamate 5-phosphate + NADPH + H+ (R03443, EC 1.2.1.38). Catalysed by N-acetyl-gamma-glutamyl-phosphate reductase: argC (PQ455_05170).
Step 4: N-Acetyl-L-glutamate 5-semialdehyde => N-Acetylornithine. N-Acetylornithine + 2-Oxoglutarate <=> N-Acetyl-L-glutamate 5-semialdehyde + L-Glutamate (R02283, EC 2.6.1.11). Catalysed by acetylornithine/N-succinyldiaminopimelate aminotransferase: PQ455_11945.
Step 5: N-Acetylornithine => L-Ornithine. N-Acetylornithine + H2O <=> Acetate + L-Ornithine (R00669, EC 3.5.1.16). Catalysed by acetylornithine deacetylase: argE (PQ455_15800). Alternatively: N-Acetylornithine + L-Glutamate <=> L-Ornithine + N-Acetyl-L-glutamate (R02282, EC 2.3.1.35). Catalysed by glutamate N-acetyltransferase / amino-acid N-acetyltransferase: argJ.

Leucine biosynthesis, 2-oxoisovalerate => 2-oxoisocaproate (module M00432, complete in this genome):
Step 1: 3-Methyl-2-oxobutanoic acid + Acetyl-CoA => alpha-Isopropylmalate. alpha-Isopropylmalate + CoA <=> Acetyl-CoA + 3-Methyl-2-oxobutanoic acid + H2O (R01213, EC 2.3.3.13). Catalysed by 2-isopropylmalate synthase: PQ455_14255.
Step 2: alpha-Isopropylmalate => (2R,3S)-3-Isopropylmalate. alpha-Isopropylmalate <=> 2-Isopropylmaleate + H2O (R03968, EC 4.2.1.33). Catalysed by 3-isopropylmalate/(R)-2-methylmalate dehydratase large subunit: PQ455_04325, leuC (PQ455_06030); 3-isopropylmalate/(R)-2-methylmalate dehydratase small subunit: leuD (PQ455_04330), leuD (PQ455_06050). Then: (2R,3S)-3-Isopropylmalate <=> 2-Isopropylmaleate + H2O (R04001, EC 4.2.1.33). Catalysed by 3-isopropylmalate/(R)-2-methylmalate dehydratase large subunit: PQ455_04325, leuC; 3-isopropylmalate/(R)-2-methylmalate dehydratase small subunit: leuD.
Step 3: (2R,3S)-3-Isopropylmalate => 4-Methyl-2-oxopentanoate. (2R,3S)-3-Isopropylmalate + NAD+ <=> (2S)-2-Isopropyl-3-oxosuccinate + NADH + H+ (R04426, EC 1.1.1.85). Catalysed by 3-isopropylmalate dehydrogenase: leuB (PQ455_03160). Then: 4-Methyl-2-oxopentanoate + CO2 <=> (2S)-2-Isopropyl-3-oxosuccinate (R01652). Non-enzymatic.

Isoleucine biosynthesis, pyruvate => 2-oxobutanoate (module M00535, partly present):
Step 1: Pyruvate => (R)-2-Methylmalate. Reaction R07399. No gene is listed for this step.
Step 2: (R)-2-Methylmalate => 2-Methylmaleate. (R)-2-Methylmalate <=> 2-Methylmaleate + H2O (R03896, EC 4.2.1.35). Catalysed by 3-isopropylmalate/(R)-2-methylmalate dehydratase large subunit: PQ455_04325, leuC; 3-isopropylmalate/(R)-2-methylmalate dehydratase small subunit: leuD.
Step 3: 2-Methylmaleate => D-erythro-3-Methylmalate. 2-Methylmaleate + H2O <=> D-erythro-3-Methylmalate (R03898, EC 4.2.1.35). Catalysed by 3-isopropylmalate/(R)-2-methylmalate dehydratase large subunit: PQ455_04325, leuC; 3-isopropylmalate/(R)-2-methylmalate dehydratase small subunit: leuD.
Step 4: D-erythro-3-Methylmalate => 2-Oxobutanoate. 2-Oxobutanoate + CO2 + NADH + H+ <=> D-erythro-3-Methylmalate + NAD+ (R00994, EC 1.1.1.85). Catalysed by 3-isopropylmalate dehydrogenase: leuB.

Further reactions:
- L-Aspartate => 4-Phospho-L-aspartate. ATP + L-Aspartate <=> ADP + 4-Phospho-L-aspartate (R00480, EC 2.7.2.4). Catalysed by aspartate kinase: PQ455_08280.
- 4-Phospho-L-aspartate => L-Aspartate 4-semialdehyde. L-Aspartate 4-semialdehyde + Orthophosphate + NADP+ <=> 4-Phospho-L-aspartate + NADPH + H+ (R02291, EC 1.2.1.11). Catalysed by aspartate-semialdehyde dehydrogenase: PQ455_05220.
- Links 2-Oxoglutarate + L-Phenylalanine and L-Glutamate + Phenylpyruvate. L-Phenylalanine + 2-Oxoglutarate <=> Phenylpyruvate + L-Glutamate (R00694, EC 2.6.1.1). Catalysed by aspartate aminotransferase: PQ455_16260.
- Links 2-Oxoglutarate + L-Tyrosine and L-Glutamate + 3-(4-Hydroxyphenyl)pyruvate. L-Tyrosine + 2-Oxoglutarate <=> 3-(4-Hydroxyphenyl)pyruvate + L-Glutamate (R00734, EC 2.6.1.1). Catalysed by aspartate aminotransferase: PQ455_16260.
- 2-Oxoglutarate => Succinyl-CoA. 2-Oxoglutarate + CoA + NAD+ <=> Succinyl-CoA + CO2 + NADH + H+ (R08549, EC 1.2.1.105). Catalysed by 2-oxoglutarate dehydrogenase E1 component: PQ455_02275; dihydrolipoyl dehydrogenase: lpdA (PQ455_02260), lpdA (PQ455_15210); 2-oxoglutarate dehydrogenase E2 component (dihydrolipoamide succinyltransferase): odhB (PQ455_02270), PQ455_04480, PQ455_11410.
- 2-Oxoadipate => Glutaryl-CoA. 2-Oxoadipate + CoA + NAD+ <=> Glutaryl-CoA + CO2 + NADH + H+ (R01933, EC 1.2.1.-). Catalysed by dihydrolipoyl dehydrogenase: lpdA; 2-oxoglutarate dehydrogenase E2 component (dihydrolipoamide succinyltransferase): odhB, PQ455_04480, PQ455_11410.
- Pyruvate => Acetyl-CoA. Pyruvate + CoA + NAD+ <=> Acetyl-CoA + CO2 + NADH + H+ (R00209, EC 1.2.1.104). Catalysed by pyruvate dehydrogenase E1 component subunit alpha: pdhA (PQ455_18520); pyruvate dehydrogenase E1 component subunit beta: PQ455_18515; pyruvate dehydrogenase E1 component: PQ455_04720; dihydrolipoyl dehydrogenase: lpdA; pyruvate dehydrogenase E2 component (dihydrolipoyllysine-residue acetyltransferase): PQ455_04725, PQ455_15225, PQ455_15570.
- 3-Methyl-2-oxobutanoic acid => 2-Methylpropanoyl-CoA. 3-Methyl-2-oxobutanoic acid + CoA + NAD+ <=> 2-Methylpropanoyl-CoA + CO2 + NADH + H+ (R01210, EC 1.2.1.25). Catalysed by 2-oxoisovalerate dehydrogenase E1 component subunit alpha: PQ455_03945; 2-oxoisovalerate dehydrogenase E1 component subunit beta: PQ455_03950; dihydrolipoyl dehydrogenase: lpdA; 2-oxoisovalerate dehydrogenase E2 component (dihydrolipoyl transacylase): PQ455_03955; 2-oxoisovalerate dehydrogenase E1 component: PQ455_11405.
- 2-Oxobutanoate <=> (S)-2-Aminobutanoate. (S)-2-Aminobutanoate + 2-Oxoglutarate <=> 2-Oxobutanoate + L-Glutamate (R10991, EC 2.6.1.42). Catalysed by branched-chain amino acid aminotransferase: PQ455_00880.
- (S)-3-Methyl-2-oxopentanoic acid => (S)-2-Methylbutanoyl-CoA. (S)-3-Methyl-2-oxopentanoic acid + CoA + NAD+ <=> (S)-2-Methylbutanoyl-CoA + CO2 + NADH + H+ (R03171, EC 1.2.1.25). Catalysed by 2-oxoisovalerate dehydrogenase E1 component subunit alpha: PQ455_03945; 2-oxoisovalerate dehydrogenase E1 component subunit beta: PQ455_03950; dihydrolipoyl dehydrogenase: lpdA; 2-oxoisovalerate dehydrogenase E2 component (dihydrolipoyl transacylase): PQ455_03955; 2-oxoisovalerate dehydrogenase E1 component: PQ455_11405.
- Oxaloacetate <=> L-Aspartate. L-Aspartate + 2-Oxoglutarate <=> Oxaloacetate + L-Glutamate (R00355, EC 2.6.1.1). Catalysed by aspartate aminotransferase: PQ455_16260.
- alpha-Isopropylmalate => (2R,3S)-3-Isopropylmalate. (2R,3S)-3-Isopropylmalate <=> alpha-Isopropylmalate (R10170, EC 4.2.1.33). Catalysed by 3-isopropylmalate/(R)-2-methylmalate dehydratase large subunit: PQ455_04325, leuC; 3-isopropylmalate/(R)-2-methylmalate dehydratase small subunit: leuD.
- (2R,3S)-3-Isopropylmalate => 4-Methyl-2-oxopentanoate. (2R,3S)-3-Isopropylmalate + NAD+ <=> 4-Methyl-2-oxopentanoate + CO2 + NADH + H+ (R10052, EC 1.1.1.85). Catalysed by 3-isopropylmalate dehydrogenase: leuB.
- 4-Methyl-2-oxopentanoate <=> L-Leucine. L-Leucine + 2-Oxoglutarate <=> 4-Methyl-2-oxopentanoate + L-Glutamate (R01090, EC 2.6.1.42). Catalysed by branched-chain amino acid aminotransferase: PQ455_00880.
- 4-Methyl-2-oxopentanoate => 3-Methylbutanoyl-CoA. 4-Methyl-2-oxopentanoate + CoA + NAD+ <=> 3-Methylbutanoyl-CoA + CO2 + NADH + H+ (R01651, EC 1.2.1.25). Catalysed by 2-oxoisovalerate dehydrogenase E1 component subunit alpha: PQ455_03945; 2-oxoisovalerate dehydrogenase E1 component subunit beta: PQ455_03950; dihydrolipoyl dehydrogenase: lpdA; 2-oxoisovalerate dehydrogenase E2 component (dihydrolipoyl transacylase): PQ455_03955; 2-oxoisovalerate dehydrogenase E1 component: PQ455_11405.
- 2-(2'-Methylthio)ethylmalic acid <=> 3-(2'-Methylthio)ethylmalic acid (R08620, EC 4.2.1.170). Catalysed by 3-isopropylmalate/(R)-2-methylmalate dehydratase large subunit: PQ455_04325, leuC.
- Links 2-Oxo-5-methylthiopentanoic acid and Homomethionine. 2-Oxo-5-methylthiopentanoic acid + L-Amino acid <=> Homomethionine + 2-Oxo acid (R08622, EC 2.6.1.-). Catalysed by branched-chain amino acid aminotransferase: PQ455_00880.
- 2-(3'-Methylthio)propylmalic acid <=> 3-(3'-Methylthio)propylmalic acid (R08624, EC 4.2.1.170). Catalysed by 3-isopropylmalate/(R)-2-methylmalate dehydratase large subunit: PQ455_04325, leuC.
- Links 2-Oxo-6-methylthiohexanoic acid and Dihomomethionine. 2-Oxo-6-methylthiohexanoic acid + L-Amino acid <=> Dihomomethionine + 2-Oxo acid (R08626, EC 2.6.1.-). Catalysed by branched-chain amino acid aminotransferase: PQ455_00880.
- 2-(4'-Methylthio)butylmalic acid <=> 3-(4'-Methylthio)butylmalic acid (R08628, EC 4.2.1.170). Catalysed by 3-isopropylmalate/(R)-2-methylmalate dehydratase large subunit: PQ455_04325, leuC.
- 2-(5'-Methylthio)pentylmalic acid <=> 3-(5'-Methylthio)pentylmalic acid (R08634, EC 4.2.1.170). Catalysed by 3-isopropylmalate/(R)-2-methylmalate dehydratase large subunit: PQ455_04325, leuC.
- 2-(6'-Methylthio)hexylmalic acid <=> 3-(6'-Methylthio)hexylmalic acid (R08641, EC 4.2.1.170). Catalysed by 3-isopropylmalate/(R)-2-methylmalate dehydratase large subunit: PQ455_04325, leuC.
- 2-(7'-Methylthio)heptylmalic acid <=> 3-(7'-Methylthio)heptylmalic acid (R08645, EC 4.2.1.170). Catalysed by 3-isopropylmalate/(R)-2-methylmalate dehydratase large subunit: PQ455_04325, leuC.

Modules complete in this genome:
- Valine/isoleucine biosynthesis, pyruvate => valine / 2-oxobutanoate => isoleucine (M00019)
- Ornithine biosynthesis, glutamate => ornithine (M00028)
- Citrate cycle, first carbon oxidation, oxaloacetate => 2-oxoglutarate (M00010)
- Citrate cycle, second carbon oxidation, 2-oxoglutarate => oxaloacetate (M00011)
- Leucine biosynthesis, 2-oxoisovalerate => 2-oxoisocaproate (M00432)
- Pyruvate oxidation, pyruvate => acetyl-CoA (M00307)
